Phosphatidylcholine Biosynthesis PC(18:0/24:1(15Z)) (SMP0086894, PW087913)

Organism: Rattus norvegicus
Category: Metabolite Pathway / Metabolic

Description:
Phosphatidylcholines (PC) are a class of phospholipids that incorporate a phosphocholine headgroup into a diacylglycerol backbone. They are the most abundant phospholipid in eukaryotic cell membranes and has both structural and signalling roles. In eukaryotes, there exist two phosphatidylcholine biosynthesis pathways: the Kennedy pathway and the methylation pathway. The Kennedy pathway begins with the direct phosphorylation of free choline into phosphocholine followed by conversion into CDP-choline and subsequently phosphatidylcholine. It is the major synthesis route in animals. The methylation pathway involves the 3 successive methylations of phosphatidylethanolamine to form phosphatidylcholine. The first reaction of the Kennedy pathway involves the cytosol-localized enzyme choline/ethanolamine kinase catalyzing the conversion of choline into phosphocholine. Second, choline-phosphate cytidylyltransferase, localized to the endoplasmic reticulum membrane, catalyzes the conversion of phosphocholine to CDP-choline. Last, choline/ethanolaminephosphotransferase catalyzes phosphatidylcholine biosynthesis from CDP-choline. It requires either magnesium or manganese ions as cofactors. A parallel Kennedy pathway forms phosphatidylethanolamine from ethanolamine - the only difference being a different enzyme, ethanolamine-phosphate cytidylyltransferase, catalyzing the second step. Phosphatidylethanolamine is also synthesized from phosphatidylserine in the mitochondrial membrane by phosphatidylserine decarboxylase. Phosphatidylethanolamine funnels into the methylation pathway in which phosphatidylethanolamine N-methyltransferase (PEMT) then catalyzes three sequential N-methylation steps to convert phosphatidylethanolamine to phosphatidylcholine. PEMT uses S-adenosyl-L-methionine as a methyl donor.

Reactions:
1. Ethanolamine + Adenosine triphosphate => Adenosine diphosphate + Hydrogen Ion + O-Phosphoethanolamine; catalyst: Choline/ethanolamine kinase (Chka); EC 2.7.1.82
2. Cytidine triphosphate + O-Phosphoethanolamine => CDP-Ethanolamine + Pyrophosphate; catalyst: Ethanolamine-phosphate cytidylyltransferase (Pcyt2); EC 2.7.7.14
3. CDP-Ethanolamine + DG(18:0/24:1(15Z)/0:0) => Cytidine monophosphate + PE(18:0/24:1(15Z)); catalyst: Cholinephosphotransferase 1 (Chpt1)
4. Transport: PE(18:0/24:1(15Z)) [Endoplasmic Reticulum Membrane] => PE(18:0/24:1(15Z)) [Mitochondrial membrane]
5. Transport: PE(18:0/24:1(15Z)) [Mitochondrial Inner Membrane] => PE(18:0/24:1(15Z)) [Mitochondrial membrane]
6. PE(18:0/24:1(15Z)) + S-Adenosylmethionine => S-Adenosylhomocysteine + PE-NMe(18:0/24:1(15Z)); catalyst: Phosphatidylethanolamine N-methyltransferase (Pemt)
7. PE-NMe(18:0/24:1(15Z)) + S-Adenosylmethionine => S-Adenosylhomocysteine + PE-NMe2(18:0/24:1(15Z)); catalyst: Phosphatidylethanolamine N-methyltransferase (Pemt); EC 2.1.1.71
8. PE-NMe2(18:0/24:1(15Z)) + S-Adenosylmethionine => S-Adenosylhomocysteine + PC(18:0/24:1(15Z)); catalyst: Phosphatidylethanolamine N-methyltransferase (Pemt); EC 2.1.1.71
9. Transport: PC(18:0/24:1(15Z)) [Endoplasmic Reticulum Membrane] => PC(18:0/24:1(15Z)) [Mitochondrial membrane]
10. Choline + Adenosine triphosphate => Adenosine diphosphate + Phosphorylcholine; catalyst: Choline/ethanolamine kinase (Chka)
11. Cytidine triphosphate + Phosphorylcholine => CDP-Choline + Pyrophosphate; catalyst: Choline-phosphate cytidylyltransferase (Pcyt1a); EC 2.7.7.15
12. DG(18:0/24:1(15Z)/0:0) + CDP-Choline => Cytidine monophosphate + Hydrogen Ion + PC(18:0/24:1(15Z)); catalyst: Cholinephosphotransferase 1 (Chpt1)
13. PS(18:0/24:1(15Z)) => Carbon dioxide + PE(18:0/24:1(15Z)); catalyst: Phosphatidylserine decarboxylase proenzyme, mitochondrial (Pisd)

Proteins:
Phosphatidylethanolamine N-methyltransferase (Pemt, Q08388); Phosphatidylserine decarboxylase proenzyme, mitochondrial (Pisd, D3ZAW2); Choline-phosphate cytidylyltransferase A (Pcyt1a, P19836); Ethanolamine-phosphate cytidylyltransferase (Pcyt2, O88637); Choline kinase alpha (Chka, Q01134); Cholinephosphotransferase 1 (Chpt1, Q66H21)

Metabolites:
Adenosine diphosphate; Adenosine triphosphate; CDP-Choline; CDP-Ethanolamine; Carbon dioxide; Choline; Cytidine monophosphate; Cytidine triphosphate; DG(18:0/24:1(15Z)/0:0); Ethanolamine; Hydrogen Ion; O-Phosphoethanolamine; PC(18:0/24:1(15Z)); PE(18:0/24:1(15Z)); PE-NMe(18:0/24:1(15Z)); PE-NMe2(18:0/24:1(15Z)); PS(18:0/24:1(15Z)); Phosphorylcholine; Pyrophosphate; S-Adenosylhomocysteine; S-Adenosylmethionine

References:
PMID 10493918, PMID 15489334, PMID 22673903, PMID 2166941, PMID 8381041